A KEGG organism pathway
Organism: Bordetella bronchiseptica RB50 (Prokaryotes > Bacteria > Betaproteobacteria > Bordetella)
Derived from the reference map by orthology, which does not show that the pathway is active here.

Interactions and regulation (reference wiring, genes placed by orthology):
  Key: -> activation, -| inhibition, => induced expression, =| repressed expression, --- binding, -+- dissociation, ..> indirect effect, -/- lost interaction, ... state change.
  cheA -> cheY; cheB (phosphorylation)
  cheB -> tsr group (tsr, tar, BB1208 [mcp], BB2958 [mcp], BB1456 [tsr]); BB2575 [aer]/BB3115 [aer] (demethylation, inhibition)
  BB2575 [aer]/BB3115 [aer] -> the complex of cheW + cheA
  tsr group -> the complex of cheW + cheA
  cheY ..> the complex of fliN + fliM + fliG
  the complex of fliN + fliM + fliG ..> the complex of motA + motB
  BB4451 [cheD] -> tsr group; BB2575 [aer]/BB3115 [aer]
  cheR -> tsr group; BB2575 [aer]/BB3115 [aer] (methylation, inhibition)
  cheZ -| cheY (dephosphorylation)
  fliN -| cheY (dephosphorylation)
  D-Ribose -> BB2712 [rbsB]
  Serine -> tsr/tar/BB1456 [tsr]
  tsr/tar/BB1456 [tsr] -> the complex of cheW + cheA

Genes:
  BB1208: methyl-accepting chemotaxis protein [K03406]
  BB2958: methyl-accepting chemotaxis protein [K03406]
  BB1456: methyl-accepting chemotaxis protein [K05874]
  tsr (BB2548): methyl-accepting chemotaxis protein I [K05874]
  tsr (BB2570): methyl-accepting chemotaxis protein I [K05874]
  tar (BB2574): methyl-accepting chemotaxis protein [K05874]
  BB2575: methyl-accepting chemotaxis protein [K03776]
  BB3115: probable methyl-accepting chemotaxis protein [K03776]
  BB2712: Putative sugar ABC transport system, substrate-binding protein [K10439]
  cheA (BB2546): chemotaxis protein CheA [K03407; EC 2.7.13.3]
  cheW (BB2547): chemotaxis protein CheW [K03408]
  cheY (BB2545): chemotaxis protein CheY [K03413]
  cheY (BB2551): chemotaxis protein CheY [K03413]
  cheZ (BB2552): chemotaxis protein CheZ [K03414]
  cheB (BB2550): protein-glutamate methylesterase [K03412; EC 3.1.1.61, 3.5.1.44]
  BB4451: conserved hypothetical protein [K03411; EC 3.5.1.44]
  cheR (BB2549): chemotaxis protein methyltransferase [K00575; EC 2.1.1.80]
  fliG (BB2587): flagellar motor switch protein FliG [K02410]
  fliM (BB2581): flagellar motor switch protein FliM [K02416]
  fliN (BB2580): flagellar motor switch protein [K02417]
  motA (BB2543): chemotaxis protein MotA [K02556]
  motB (BB2544): chemotaxis protein MotB [K02557]

Compounds on the reference map, across all species:
L-Aspartate; Dipeptide; D-Ribose; D-Galactose; Maltose; Serine

This pathway is Bacterial chemotaxis - Bordetella bronchiseptica RB50.
KEGG pathway bbr02030
Class: Cellular Processes > Cell motility

Chemotaxis is the process by which cells sense chemical gradients in their environment and then move towards more favorable conditions. In chemotaxis, events at the receptors control autophosphorylation of the CheA histidine kinase, and the phosphohistidine is the substrate for the response regulator CheY, which catalyzes the transfer of the phosphoryl group to a conserved aspartate. The resulting CheY-P can interact with the switch mechanism in the motor. This interaction causes a change in behavior, such as in direction or speed of rotation of flagella.

Related pathways:
  Flagellar assembly
